One subsystem of blankName (saracardoso/Metabolic_Models), a genome-scale metabolic model of Homo sapiens: 104 reactions and 138 genes.

reaction | equation | compartment | EC | gene rule | PMID
MAR03998 | ADP + H2O → AMP + H+ + Pi | cytosol | 3.6.1.5, 3.6.1.6 | ENTPD2 or ENTPD1 or ENTPD3 or CANT1 or ENTPD5 or ENTPD8 or ENTPD4 or ENTPD6 | 11278936 Closed in the default model.
MAR04000 | ATP → cAMP + PPi | cytosol | 4.6.1.1, 4.6.1.2 | (GUCY1B1 and GUCY1A1) or GUCY2C or ADCY2 or GUCY2F or ADCY7 or ADCY4 or GUCY2D or ADCY3 or ADCY10 or GUCY1A2 or ADCY8 or NPR2 or ADCY9 or ADCY1 or NPR1 or ADCY5 or ADCY6 | 10966920, 15659711
MAR04014 | cAMP + H2O → AMP + H+ | cytosol | 3.1.4.17 | PDE4A or PDE8A or PDE6C or PDE4C or PDE10A or PDE8B or PDE4D or PDE1A or PDE1B or PDE11A or PDE6A or PDE6B or IL18BP or PDE5A or PDE6H or PDE3B or PDE1C or PDE6D or PDE9A or PDE7B or PDE3A or PDE4B or PDE6G or PDE2A or PDE7A | 10441464, 11368177, 14604994, 17324123, 3007144 Closed in the default model.
MAR04002 | 2 ADP ⇌ AMP + ATP | cytosol | 2.7.4.3 | AK2 or AK6 or AK1 or AK7 or AK3 or AK5 or AK9 or AK4 or AK8 or TAF9 | 16798851, 1969292, 211388, 6182143, 6244157
MAR04004 | 2 ADP → AMP + ATP | mitochondria | 2.7.4.3 | AK2 or AK6 or AK1 or AK7 or AK3 or AK5 or AK9 or AK4 or AK8 or TAF9 | 16798851, 1969292, 211388, 6182143, 6244157 Closed in the default model.
MAR04010 | AMP + H2O → adenosine + Pi | cytosol | 3.1.3.5 | ACP3 or NT5C2 or NT5C1A or NT5C3A or NT5C or NT5E or NT5C3B or RBAK or NT5C1B or NT5M or NT5C1B-RDH14 | 1550832 Closed in the default model.
MAR04012 | adenosine + ATP → ADP + AMP + H+ | cytosol | 2.7.1.20, 2.7.1.74 | ADK or DCK | 132087, 3030413, 6315069 Closed in the default model.
MAR04481 | adenosine + H2O → inosine + NH3 | cytosol | 3.5.4.4 | ADA2 or ADA | 15016824
MAR04574 | inosine + Pi → hypoxanthine + ribose-1-phosphate | cytosol | 2.4.2.1 | PNP | 2301, 37803 Closed in the default model.
MAR04418 | IMP + PPi ⇌ hypoxanthine + PRPP | cytosol | 2.4.2.8 | HPRT1 | 16861950
MAR04519 | H2O + hypoxanthine + NAD+ → H+ + NADH + xanthine | cytosol | 1.17.1.4 | XDH | 2713424, 8248161 Closed in the default model.
MAR04646 | H2O + NAD+ + xanthine → H+ + NADH + urate | cytosol | 1.17.1.4 | XDH | 11246119, 12632927 Closed in the default model.
MAR06602 | H2O2 + urate → alloxan + 2 H+ + urea | cytosol | 1.11.1.7 | PRDX6 or EPX or PXDN or PXDNL or LPO | 10600166 Closed in the default model.
MAR06611 | H2O + O2 + urate ⇌ 5-hydroxyisourate + H2O2 | cytosol | 1.7.3.3 | - | -
MAR06610 | 5-hydroxyisourate + H2O → allantoin + CO2 | cytosol | - | - | 8248161, 11342423
RE2591C | urate → H+ + urate radical | cytosol | 2.5.1.18 | - | 8325534 Closed in the default model.
MAR06605 | H2O + urate radical → hydroxide + urate | cytosol | - | - | 8325534 Closed in the default model.
MAR06606 | ascorbate + urate radical → monodehydroascorbate + urate | cytosol | - | - | 8325534 Closed in the default model.
MAR06607 | H2O + urate radical → hydroxyl radical + urate | cytosol | - | - | - Closed in the default model.
MAR04649 | H2O + O2 + xanthine → H2O2 + urate | cytosol | 1.17.3.2 | XDH | 16087479, 1643670, 16756494, 18600557, 8343533
MAR04663 | Pi + xanthosine ⇌ ribose-1-phosphate + xanthine | cytosol | 2.4.2.1 | PNP | 2301, 37803
MAR04651 | guanosine + Pi ⇌ guanine + ribose-1-phosphate | cytosol | 2.4.2.15, 2.4.2.1 | PNP | 2301, 37803
MAR04452 | GMP + PPi ⇌ guanine + PRPP | cytosol | 2.4.2.8 | HPRT1 | 15178494, 17081813, 7402756
MAR04518 | guanine + H2O → NH3 + xanthine | cytosol | 3.5.4.3 | GDA | 10348987, 14342518, 16742482, 4821397, 4822729, 950009 Closed in the default model.
MAR04664 | PRPP + xanthine → PPi + xanthosine-5-phosphate | cytosol | 2.4.2.22 | HPRT1 | -
MAR04046 | ATP + glutamine + H2O + xanthosine-5-phosphate → AMP + glutamate + GMP + 2 H+ + PPi | cytosol | 6.3.5.2 | GMPS | 3436958, 6260205, 8089153
MAR04020 | ADP + GDP ⇌ ATP + GMP | cytosol | 2.7.4.8 | GUK1 | 8663313
MAR04419 | GMP + H+ + NADPH → IMP + NADP+ + NH3 | cytosol | 1.7.1.7 | GMPR2 or GMPR | 12009299, 12669231 Closed in the default model.
MAR04038 | FAICAR ⇌ H2O + IMP | cytosol | 3.5.4.10 | ATIC | 8567683, 9332377
MAR04040 | H2O + IMP + NAD+ → H+ + NADH + xanthosine-5-phosphate | cytosol | 1.1.1.205 | IMPDH1 or IMPDH2 | 4371273
MAR04453 | ATP + NH3 + xanthosine-5-phosphate → AMP + GMP + H+ + PPi | cytosol | 6.3.4.1 | GMPS | 6260205, 6698284, 7559506, 7706277, 8089153
MAR04449 | GMP + H2O → guanosine + Pi | cytosol | 3.1.3.5 | ACP3 or NT5C2 or NT5C1A or NT5C3A or NT5C or NT5E or NT5C3B or RBAK or NT5C1B or NT5M or NT5C1B-RDH14 | 10899995 Closed in the default model.
MAR04705 | H2O + xanthosine-5-phosphate → Pi + xanthosine | cytosol | 3.1.3.5 | ACP3 or NT5C2 or NT5C1A or NT5C3A or NT5C or NT5E or NT5C3B or RBAK or NT5C1B or NT5M or NT5C1B-RDH14 | 11690631, 17405878, 6284244, 7999131
MAR04042 | aspartate + GTP + IMP → adenylosuccinate + GDP + 2 H+ + Pi | cytosol | 6.3.4.4 | ADSS2 or ADSS1 | 1592113
MAR04412 | AMP + fumarate ⇌ adenylosuccinate | cytosol | 4.3.2.2 | TNRC6B or ADSL | 1872474
MAR04417 | H2O + IMP → inosine + Pi | cytosol | 3.1.3.5 | ACP3 or NT5C2 or NT5C1A or NT5C3A or NT5C or NT5E or NT5C3B or RBAK or NT5C1B or NT5M or NT5C1B-RDH14 | 11690631, 7999131 Closed in the default model.
Insosine Kinase | ATP + inosine → ADP + H+ + IMP | cytosol | - | - | - Closed in the default model.
MAR04603 | 2-deoxy-D-ribose-1-phosphate + guanine ⇌ deoxyguanosine + Pi | cytosol | 2.4.2.1, 2.4.2.4 | TYMP or PNP | 2301, 37803
MAR04600 | ATP + deoxyguanosine → ADP + dGMP + H+ | cytosol | 2.7.1.113 | DGUOK | 15748706
MAR04602 | dGMP + H2O → deoxyguanosine + Pi | cytosol | 3.1.3.5 | ACP3 or NT5C2 or NT5C1A or NT5C3A or NT5C or NT5E or NT5C3B or RBAK or NT5C1B or NT5M or NT5C1B-RDH14 | 11690631, 17405878, 6284244, 7999131 Closed in the default model.
MAR05353 | ADP + dGDP ⇌ ATP + dGMP | cytosol | 2.7.4.8 | GUK1 | 164875, 211390, 3024975, 4307347, 5552394
MAR04085 | AMP + PPi ⇌ adenine + PRPP | cytosol | 2.4.2.7 | APRT | 6778226, 692402
MAR04695 | 2-deoxy-D-ribose-1-phosphate + adenine ⇌ deoxyadenosine + Pi | cytosol | 2.4.2.1, 2.4.2.4 | TYMP or PNP | 2301, 37803
MAR04694 | deoxyadenosine + H2O → deoxyinosine + NH3 | cytosol | 3.5.4.4 | ADA2 or ADA | 12381379, 4625871, 9388
MAR04709 | 2-deoxy-D-ribose-1-phosphate + hypoxanthine ⇌ deoxyinosine + Pi | cytosol | 2.4.2.1, 2.4.2.4 | TYMP or PNP | 2301, 37803
MAR09797 | adenine + H2O → hypoxanthine + NH3 | cytosol | - | - | - Closed in the default model.
MAR04520 | H2O + hypoxanthine + O2 → H2O2 + xanthine | cytosol | 1.17.3.2 | XDH | 11993848, 1643670, 3010873, 8343533 Closed in the default model.
MAR04406 | glutamine + H2O + PRPP → 5-phosphoribosylamine + glutamate + PPi | cytosol | 2.4.2.14 | PPAT | 447621, 8380692
MAR04799 | 5-phosphoribosylamine + ATP + glycine → ADP + GAR + H+ + Pi | cytosol | 6.3.4.13 | GART | 8299947
Adenosine Kinase | adenosine + GTP → AMP + GDP + H+ | cytosol | - | - | 16816105, 17403938 Closed in the default model.
Adenosine Kinase | adenosine + dGTP → AMP + dGDP + H+ | cytosol | - | - | 16816105, 17403938 Closed in the default model.
MAR04573 | dGDP + H+ + PEP → dGTP + pyruvate | cytosol | 2.7.1.40 | PKM or PKLR | 1009117, 7154942 Closed in the default model.
MAR04570 | ADP + dGTP → ATP + dGDP | cytosol | 2.7.4.6 | NME1-NME2 or NME3 or NME4 or NME5 or NME7 or NME6 or NME1 or NME2 | 11768308, 2546816, 2832402 Closed in the default model.
MAR04081 | AMP + H2O → adenosine + Pi | extracellular | 3.1.3.5 | ACP3 or NT5C2 or NT5C1A or NT5C3A or NT5C or NT5E or NT5C3B or RBAK or NT5C1B or NT5M or NT5C1B-RDH14 | 1550832 Closed in the default model.
MAR04482 | adenosine + H2O → inosine + NH3 | extracellular | 3.5.4.4 | ADA2 or ADA | 15016824
MAR04082 | AMP + H2O → adenosine + Pi | mitochondria | 3.1.3.5 | ACP3 or NT5C2 or NT5C1A or NT5C3A or NT5C or NT5E or NT5C3B or RBAK or NT5C1B or NT5M or NT5C1B-RDH14 | 1550832 Closed in the default model.
MAR04022 | GTP → cGMP + PPi | cytosol | 4.6.1.1, 4.6.1.2 | (GUCY1B1 and GUCY1A1) or GUCY2C or ADCY2 or GUCY2F or ADCY7 or ADCY4 or GUCY2D or ADCY3 or ADCY10 or GUCY1A2 or ADCY8 or NPR2 or ADCY9 or ADCY1 or NPR1 or ADCY5 or ADCY6 | 11952099
MAR04048 | cGMP + H2O → GMP + H+ | cytosol | 3.1.4.17, 3.1.4.35 | PDE4A or PDE8A or PDE6C or PDE4C or PDE10A or PDE8B or PDE4D or PDE1A or PDE1B or PDE11A or PDE6A or PDE6B or IL18BP or PDE5A or PDE6H or PDE3B or PDE1C or PDE6D or PDE9A or PDE7B or PDE3A or PDE4B or PDE6G or PDE2A or PDE7A | 14604994 Closed in the default model.
MAR04080 | AMP + H2O → IMP + NH3 | cytosol | 3.5.4.17, 3.5.4.6 | AMPD2 or AMPD1 or AMPD3 | 12482028, 7034783 Closed in the default model.
MAR04086 | AMP + PPi ⇌ adenine + PRPP | extracellular | 2.4.2.7 | APRT | 6778226, 692402
MAR04134 | GDP + H2O → GMP + H+ + Pi | extracellular | 3.6.1.5, 3.6.1.6, 3.6.1.42 | ENTPD2 or ENTPD1 or ENTPD3 or CANT1 or ENTPD5 or ENTPD8 or ENTPD4 or ENTPD6 | 8529670
MAR04450 | GMP + H2O → guanosine + Pi | extracellular | 3.1.3.5 | ACP3 or NT5C2 or NT5C1A or NT5C3A or NT5C or NT5E or NT5C3B or RBAK or NT5C1B or NT5M or NT5C1B-RDH14 | 10899995
MAR04135 | ADP + GDP ⇌ ATP + GMP | mitochondria | 2.7.4.8 | GUK1 | 8663313
MAR04451 | ADP + GMP + H+ → ATP + guanosine | mitochondria | 2.7.1.73 | - | -
MAR04168 | GTP + H2O → GMP + H+ + PPi | cytosol | 3.6.1.19, 3.6.1.8 | ITPA | 11278832, 4310599
MAR04171 | GDP + H+ + PEP → GTP + pyruvate | cytosol | 2.7.1.40 | PKM or PKLR | 1009117, 7154942 Closed in the default model.
MAR04290 | H2O + ITP → H+ + IDP + Pi | extracellular | 3.6.1.5 | ENTPD1 or ENTPD3 or ENTPD8 | 15652174, 16752921, 17095758 Closed in the default model.
MAR04486 | glucose + ITP → glucose-6-phosphate + H+ + IDP | cytosol | 2.7.1.1 | HKDC1 or HK1 or HK2 or HK3 | 16906315, 7061426, 7150652, 8717435 Closed in the default model.
MAR04291 | ADP + ITP ⇌ ATP + IDP | cytosol | 2.7.4.6 | NME1-NME2 or NME3 or NME4 or NME5 or NME7 or NME6 or NME1 or NME2 | 11768308
MAR04488 | fructose + ITP → fructose-6-phosphate + H+ + IDP | cytosol | 2.7.1.1 | HKDC1 or HK1 or HK2 or HK3 | 16906315, 7061426, 7150652, 8717435 Closed in the default model.
MAR04492 | ITP + mannose → H+ + IDP + mannose-6-phosphate | cytosol | 2.7.1.1 | HKDC1 or HK1 or HK2 or HK3 | 16906315, 7061426, 7150652, 8717435 Closed in the default model.
MAR04495 | glucosamine + ITP → glucosamine-6-phosphate + H+ + IDP | cytosol | 2.7.1.1 | HKDC1 or HK1 or HK2 or HK3 | 16906315, 7061426, 7150652, 8717435
MAR04611 | ATP + thioredoxin → dATP + H2O + oxidized thioredoxin | cytosol | 1.17.4.1 | (RRM2B and TXN2 and RRM1 and RRM2) or (RRM2B and TXN and RRM1 and RRM2) | 6121703, 8074691
MAR04487 | dATP + glucose → dADP + glucose-6-phosphate + H+ | cytosol | 2.7.1.1 | HKDC1 or HK1 or HK2 or HK3 | 16906315, 7061426, 7150652, 8717435 Closed in the default model.
MAR04421 | dADP + H+ + PEP → dATP + pyruvate | cytosol | 2.7.1.40 | PKM or PKLR | 1009117, 7154942 Closed in the default model.
MAR04489 | dATP + fructose → dADP + fructose-6-phosphate + H+ | cytosol | 2.7.1.1 | HKDC1 or HK1 or HK2 or HK3 | 16906315, 7061426, 7150652, 8717435 Closed in the default model.
MAR04480 | ADP + dADP → ATP + dAMP | cytosol | 2.7.4.11, 2.7.4.3 | AK2 or ACADVL or AK6 or ACOX3 or AK1 or ACADM or AK7 or AK3 or ACAD8 or AK5 or AK9 or AK4 or AK8 or ACAD9 | 11768308 Closed in the default model.
MAR04632 | dAMP + H2O → deoxyadenosine + Pi | cytosol | 3.1.3.5 | ACP3 or NT5C2 or NT5C1A or NT5C3A or NT5C or NT5E or NT5C3B or RBAK or NT5C1B or NT5M or NT5C1B-RDH14 | 11690631, 17405878, 6284244, 7999131 Closed in the default model.
MAR04493 | dATP + mannose → dADP + H+ + mannose-6-phosphate | cytosol | 2.7.1.1 | HKDC1 or HK1 or HK2 or HK3 | 16906315, 7061426, 7150652, 8717435 Closed in the default model.
MAR04496 | dATP + glucosamine → dADP + glucosamine-6-phosphate + H+ | cytosol | 2.7.1.1 | HKDC1 or HK1 or HK2 or HK3 | 16906315, 7061426, 7150652, 8717435 Closed in the default model.
MAR04044 | ADP + dATP → ATP + dADP | cytosol | 2.7.4.6 | NME1-NME2 or NME3 or NME4 or NME5 or NME7 or NME6 or NME1 or NME2 | 11768308 Closed in the default model.
MAR04612 | ADP + thioredoxin → dADP + H2O + oxidized thioredoxin | cytosol | 1.17.4.1 | (RRM2B and TXN2 and RRM1 and RRM2) or (RRM2B and TXN and RRM1 and RRM2) | 6121703, 8074691
MAR04614 | GTP + thioredoxin → dGTP + H2O + oxidized thioredoxin | cytosol | 1.17.4.1 | (RRM2B and TXN2 and RRM1 and RRM2) or (RRM2B and TXN and RRM1 and RRM2) | 6121703, 8074691
MAR04615 | GDP + thioredoxin → dGDP + H2O + oxidized thioredoxin | cytosol | 1.17.4.1 | (RRM2B and TXN2 and RRM1 and RRM2) or (RRM2B and TXN and RRM1 and RRM2) | 6121703, 8074691
MAR04617 | CTP + thioredoxin → dCTP + H2O + oxidized thioredoxin | cytosol | 1.17.4.1 | (RRM2B and TXN2 and RRM1 and RRM2) or (RRM2B and TXN and RRM1 and RRM2) | 6121703, 8074691
MAR04618 | thioredoxin + UTP → dUTP + H2O + oxidized thioredoxin | cytosol | 1.17.4.1 | (RRM2B and TXN2 and RRM1 and RRM2) or (RRM2B and TXN and RRM1 and RRM2) | 6121703, 8074691
MAR04619 | CDP + thioredoxin → dCDP + H2O + oxidized thioredoxin | cytosol | 1.17.4.1 | (RRM2B and TXN2 and RRM1 and RRM2) or (RRM2B and TXN and RRM1 and RRM2) | 6121703, 8074691
MAR04621 | thioredoxin + UDP → dUDP + H2O + oxidized thioredoxin | cytosol | 1.17.4.1 | (RRM2B and TXN2 and RRM1 and RRM2) or (RRM2B and TXN and RRM1 and RRM2) | 6121703, 8074691
MAR04804 | 5-phosphoribosyl-4-carboxy-5-aminoimidazole + H+ ⇌ AIR + CO2 | cytosol | 4.1.1.21 | PAICS | 4772278
MAR04808 | ATP + glutamine + H2O + N-formyl-GAR → 5-phosphoribosylformylglycinamidine + ADP + glutamate + H+ + Pi | cytosol | 6.3.5.3 | PFAS | 6722784
MAR04802 | 5-phosphoribosylformylglycinamidine + ATP → ADP + AIR + 2 H+ + Pi | cytosol | 6.3.3.1 | GART | 4084560
MAR04810 | 5-phosphoribosyl-4-carboxy-5-aminoimidazole + aspartate + ATP → ADP + H+ + Pi + SAICAR | cytosol | 6.3.2.6 | PAICS | 17224163
MAR04812 | AICAR + fumarate ⇌ SAICAR | cytosol | 4.3.2.2 | TNRC6B or ADSL | 1872474
MAR04814 | 10-formyl-THF + AICAR ⇌ FAICAR + THF | cytosol | 2.1.2.3 | ATIC | 11381136
MAR05301 | GTP + uridine → GDP + H+ + UMP | cytosol | 2.7.1.48 | UCK1 or UCK2 or UCKL1 | -
MAR06603 | H2O2 + urate → alloxan + 2 H+ + urea | extracellular | 1.11.1.7 | PRDX6 or EPX or PXDN or PXDNL or LPO | 10600166 Closed in the default model.
MAR07144 | ADP-ribose + H2O → AMP + 2 H+ + ribose-5-phosphate | cytosol | 3.6.1.13, 3.6.1.53 | TRPM2 or NUDT5 or ADPRM or NUDT9 | -
MAR08755 | H2O + hypoxanthine + O2 → H2O2 + xanthine | peroxisome | 1.17.3.2 | XDH | - Closed in the default model.
MAR04648 | H2O + NAD+ + xanthine → H+ + NADH + urate | peroxisome | 1.17.1.4 | XDH | 11246119, 12632927 Closed in the default model.
MAR04650 | H2O + O2 + xanthine → H2O2 + urate | peroxisome | 1.17.3.2 | XDH | 16087479, 1643670, 16756494, 18600557, 8343533 Closed in the default model.
MAR04016 | ADP + GTP → ATP + GDP | cytosol | 2.7.4.6 | NME1-NME2 or NME3 or NME4 or NME5 or NME7 or NME6 or NME1 or NME2 | 11768308 Closed in the default model.
MAR04018 | ADP + GTP → ATP + GDP | mitochondria | 2.7.4.6 | NME1-NME2 or NME3 or NME4 or NME5 or NME7 or NME6 or NME1 or NME2 | 11768308 Closed in the default model.
MAR04420 | ADP + dATP → ATP + dADP | mitochondria | 2.7.4.6 | NME1-NME2 or NME3 or NME4 or NME5 or NME7 or NME6 or NME1 or NME2 | 11768308 Closed in the default model.
MAR04572 | ADP + dGTP → ATP + dGDP | mitochondria | 2.7.4.6 | NME1-NME2 or NME3 or NME4 or NME5 or NME7 or NME6 or NME1 or NME2 | 11768308, 2546816, 2832402 Closed in the default model.

Subsystem: Purine metabolism